Polycyclic aromatic hydrocarbon degradation in Chromobacterium violaceum (strain ATCC 12472 / DSM 30191 / JCM 1249 / NBRC 12614 / NCIMB 9131 / NCTC 9757)
Subsystem of Path2Models BMID000000140220, a genome-scale metabolic model of Chromobacterium violaceum (strain ATCC 12472 / DSM 30191 / JCM 1249 / NBRC 12614 / NCIMB 9131 / NCTC 9757). It holds 4 reactions and 5 genes.
The model assigns no subsystems; reactions are grouped by the KEGG pathway of their KEGG reaction, so a group may be only a fragment of its pathway. Arrows are two-way because the pipeline did not curate directions.

1. R05657, EC 2.1.1.-
   1-phenanthrol + CH3-R <-> L-argininium(1+) + 1-methoxyphenanthrene  (intracellular)
   Genes: CV_RS00475 or CV_RS00775 or CV_RS00890 or CV_RS16750 or rsmD

2. R09180, EC 2.1.1.-
   CH3-R + 1-Hydroxy-6-methoxypyrene <-> 1,6-Dimethoxypyrene + L-argininium(1+)  (intracellular)
   Genes: CV_RS00475 or CV_RS00775 or CV_RS00890 or CV_RS16750 or rsmD

3. R09177, EC 2.1.1.-
   H(+) + S-adenosyl-L-homocysteine + 1-Methoxypyrene <-> S-adenosyl-L-methionine + 1-Hydroxypyrene  (intracellular)
   Genes: CV_RS00475 or CV_RS00775 or CV_RS00890 or CV_RS16750 or rsmD

4. Protocatechuate:oxygen 3,4-oxidoreductase (decyclizing), EC 1.13.11.3
   2 H(+) + 3-carboxy-cis,cis-muconate(3-) <-> 3,4-dihydroxybenzoate + dioxygen  (intracellular)